One subsystem of SRR22360821_bin.11 (ParkinsonLab/Chicken_microbiome), a genome-scale metabolic model of an organism or community that the file does not name: 4 reactions and 1 gene.

reaction | equation | compartment | EC | gene rule | PMID
1,2-Ethanediol:NAD+ oxidoreductase | NAD + 1,2-Ethanediol <=> H+ + NADH + Glycolaldehyde | cytosol | 1.1.1.77 | k141_22566_226_1368 | -
Propane-1,2-diol:NAD+ oxidoreductase | NAD + 1,2-Propanediol <=> H+ + NADH + L-Lactaldehyde | cytosol | 1.1.1.77 | k141_22566_226_1368 | -
(S)-Propane-1,2-diol:NAD+ oxidoreductase | NAD + (2S)-propane-1,2-diol <=> H+ + NADH + L-Lactaldehyde | cytosol | 1.1.1.77 | k141_22566_226_1368 | -
(R)-Propane-1,2-diol:NAD+ oxidoreductase | NAD + (R)-1,2-Propanediol <=> H+ + NADH + D-Lactaldehyde | cytosol | 1.1.1.77 | k141_22566_226_1368 | -

Subsystem: ethylene glycol degradation